AGORA2 Escherichia coli KTE68: Vitamin B2 metabolism
Organism: Escherichia coli KTE68
16 reactions and 21 genes.

1. 3,4-Dihydroxy-2-butanone-4-phosphate synthase (DB4PS), EC 4.1.99.12
   D-ribulose 5-phosphate(2-) => 3,4-dihydroxy-2-butanone 4-phosphate + Formate + H+  (cytosol)
   Genes: 1182675.3.3613_6.peg

2. riboflavin synthase (RBFSa), EC 2.5.1.9
   4-(1-D-Ribitylamino)-5-aminouracil + 3,4-dihydroxy-2-butanone 4-phosphate => 6,7-Dimethyl-8-(1-D-ribityl)lumazine + 2 H2O + phosphate  (cytosol)
   Genes: 1182675.3.223_8.peg

3. riboflavin synthase (RBFSb), EC 2.5.1.9
   2 6,7-Dimethyl-8-(1-D-ribityl)lumazine => 4-(1-D-Ribitylamino)-5-aminouracil + Riboflavin  (cytosol)
   Genes: 1182675.3.1927_10.peg

4. CTP:riboflavin 5-phosphotransferase (RBF5PT)
   CTP + Riboflavin <=> CDP + FMN + H+  (cytosol)
   Genes: WP_001309778.1

5. Acid Phosphatase (FMN) (ACP1_FMN_), EC 3.1.3.2
   FMN + H2O => phosphate + Riboflavin  (cytosol)
   Genes: WP_000114248.1

6. Riboflavin Kinase (RBFK), EC 2.7.1.26
   ATP + Riboflavin => ADP + FMN + H+  (cytosol)
   Genes: 1182675.3.5275_19_17.peg

7. FMN Adenylyltransferase (FMNAT), EC 2.7.7.2
   ATP + FMN + H+ => FAD + Diphosphate  (cytosol)
   Genes: 1182675.3.5275_19_17.peg

8. FMN reductase (FMNRx), EC 1.5.1.29
   FMN + H+ + NADH => Reduced FMN + NAD+  (cytosol)
   Genes: WP_001028095.1 or A1U9_RS21675

9. diaminohydroxyphosphoribosylaminopryrimidine deaminase (25drapp) (DHPPDA2), EC 3.5.4.26
   2,5-Diamino-6-(ribosylamino)-4-(3H)-pyrimidinone 5-phosphate + H2O + H+ => 5-Amino-6-(5-phosphoribosylamino)uracil + Ammonium  (cytosol)
   Genes: 1182675.3.222_2_5.peg

10. 5-amino-6-(5-phosphoribosylamino)uracil reductase (APRAUR), EC 1.1.1.193
   5-Amino-6-(5-phosphoribosylamino)uracil + H+ + NADPH => 5-Amino-6-(5-phosphoribitylamino)uracil + NADP+  (cytosol)
   Genes: 1182675.3.222_2_5.peg

11. pyrimidine phosphatase (PMDPHT), EC 3.1.3.-
   5-Amino-6-(5-phosphoribitylamino)uracil + H2O => 4-(1-D-Ribitylamino)-5-aminouracil + phosphate  (cytosol)
   Genes: WP_001309561.1

12. Ferroxidase (FERO), EC 1.16.3.1
   4 Fe2+ + 4 H+ + O2 => 4 Fe3+ + 2 H2O  (cytosol)
   Genes: A1U9_RS22340

13. GTP cyclohydrolase II (GTPCII), EC 3.5.4.25
   GTP + 3 H2O => 2,5-Diamino-6-hydroxy-4-(5-phosphoribosylamino)-pyrimidine + Formate + 2 H+ + Diphosphate  (cytosol)
   Genes: 1182675.3.1551.peg

14. diaminohydroxyphosphoribosylaminopyrimidine deaminase (DHPPDA), EC 3.5.4.26
   2,5-Diamino-6-hydroxy-4-(5-phosphoribosylamino)-pyrimidine + H2O + H+ => 5-Amino-6-(5-phosphoribosylamino)uracil + Ammonium  (cytosol)
   Genes: (A1U9_RS24755 and A1U9_RS24755) or (WP_001377034.1 or A1U9_RS06270)

15. GTP diphosphokinase (GTPDPK), EC 2.7.6.5
   ATP + GTP => AMP + Guanosine 3-diphosphate 5-triphosphate + H+  (cytosol)
   Genes: A1U9_RS06835 or A1U9_RS01765 or WP_000226815.1

16. 5-Nucleotidase (dTMP) (NTD5_a), EC 3.1.3.35, 3.1.3.5, 3.1.3.89
   H2O + NMN => phosphate + N-Ribosylnicotinamide  (cytosol)
   Genes: (A1U9_RS24430 or A1U9_RS00310) or A1U9_RS19930

Genes: WP_000114248.1, 1182675.3.222_2_5.peg, 1182675.3.3613_6.peg, A1U9_RS24755, WP_001377034.1, A1U9_RS06270, A1U9_RS22340, 1182675.3.5275_19_17.peg, WP_001028095.1, A1U9_RS21675, 1182675.3.1551.peg, A1U9_RS06835, A1U9_RS01765, WP_000226815.1, A1U9_RS24430, A1U9_RS00310, A1U9_RS19930, WP_001309561.1, WP_001309778.1, 1182675.3.223_8.peg, 1182675.3.1927_10.peg